Alanine, aspartate and glutamate metabolism in Nostoc azollae (strain 0708)
Subsystem of Path2Models BMID000000140677, a genome-scale metabolic model of Nostoc azollae (strain 0708). It holds 29 reactions and 20 genes.
The model assigns no subsystems; reactions are grouped by the KEGG pathway of their KEGG reaction, so a group may be only a fragment of its pathway. Arrows are two-way because the pipeline did not curate directions.

1. 5-phosphoribosylamine:diphosphate phospho-alpha-D-ribosyltransferase (glutamate-amidating) (MNXR55597_i), EC 2.4.2.14
   H2O + L-glutamine zwitterion + 5-phosphoribosyl diphosphate <-> diphosphate(3-) + 5-phosphonato-D-ribosylaminium(1-) + L-glutamate  (intracellular)
   Genes: Aazo_3396

2. hydrogen-carbonate:L-glutamine amido-ligase (ADP-forming, carbamate-phosphorylating) (MNXR33037_i), EC 6.3.5.5
   H2O + 2 ATP + L-glutamine zwitterion + bicarbonate <-> 2 H(+) + carbamoyl phosphate(2-) + 2 ADP + L-glutamate + phosphate  (intracellular)
   Genes: Aazo_0571 or Aazo_2282

3. carbamoyl-phosphate:L-aspartate carbamoyltransferase (MNXR856_i), EC 2.1.3.2
   H(+) + N-carbamoyl-L-aspartate(2-) + phosphate <-> carbamoyl phosphate(2-) + L-aspartate(1-)  (intracellular)
   Genes: Aazo_1472

4. IMP:L-aspartate ligase (GDP-forming) (MNXR54990_i), EC 6.3.4.4
   H(+) + IMP(2-) + L-aspartate(1-) + GTP <-> 2 H(+) + GDP(2-) + N(6)-(1,2-dicarboxylatoethyl)-AMP(4-) + phosphate  (intracellular)
   Genes: Aazo_3524

5. N6-(1,2-dicarboxyethyl)AMP AMP-lyase (fumarate-forming) (MNXR514_i), EC 4.3.2.2
   AMP + fumarate(2-) <-> N(6)-(1,2-dicarboxylatoethyl)-AMP(4-)  (intracellular)
   Genes: Aazo_2094

6. N-Acetyl-L-aspartate amidohydrolase (MNXR3690_i), EC 3.5.1.15
   H2O + N-acetyl-L-aspartate(2-) <-> acetate + L-aspartate(1-)  (intracellular)
   Genes: Aazo_3116

7. L-Asparagine amidohydrolase (MNXR842_i), EC 3.5.1.1, 3.5.1.38, 3.5.5.4
   NH4(+) + L-aspartate(1-) <-> L-asparagine zwitterion + H2O  (intracellular)
   Genes: Aazo_2350 or Aazo_2513

8. L-aspartate:ammonia ligase (AMP-forming) (MNXR844_i), EC 6.3.1.1, 6.3.5.4
   H(+) + diphosphate(3-) + AMP + L-asparagine zwitterion <-> NH4(+) + ATP + L-aspartate(1-)  (intracellular)
   Genes: Aazo_2350 or Aazo_2513

9. L-Aspartic acid:oxygen oxidoreductase (deaminating) (MNXR863_i), EC 1.4.3.15, 1.4.3.16, 1.4.3.2
   H2O + dioxygen + L-aspartate(1-) <-> NH4(+) + hydrogen peroxide + oxaloacetate  (intracellular)
   Genes: Aazo_0449

10. L-Aspartate ammonia-lyase (MNXR869_i), EC 3.5.1.38, 4.3.1.1
   NH4(+) + fumarate(2-) <-> L-aspartate(1-)  (intracellular)
   Genes: Aazo_2695

11. L-Aspartate:2-oxoglutarate aminotransferase (MNXR32641_i), EC 2.6.1.1
   oxaloacetate + L-glutamate <-> 2-oxoglutarate + L-aspartate(1-)  (intracellular)
   Genes: Aazo_5177

12. L-glutamate:NAD+ oxidoreductase (transaminating) (MNXR31608_i), EC 1.4.1.14
   H(+) + NADH(2-) + 2-oxoglutarate + L-glutamine zwitterion <-> NAD(+) + 2 L-glutamate  (intracellular)
   Genes: Aazo_5177

13. L-Glutamate:ammonia ligase (ADP-forming) (MNXR32767_i), EC 6.3.1.2
   H(+) + L-glutamine zwitterion + ADP + phosphate <-> NH4(+) + ATP + L-glutamate  (intracellular)
   Genes: Aazo_3715

14. (S)-1-pyrroline-5-carboxylate:NAD+ oxidoreductase (MNXR32068_i), EC 1.5.1.-, 1.5.1.12
   2 H2O + (S)-1-pyrroline-5-carboxylate + NAD(+) <-> H(+) + NADH(2-) + L-glutamate  (intracellular)
   Genes: Aazo_3142

15. (S)-1-pyrroline-5-carboxylate:NADP+ oxidoreductase (MNXR32829_i), EC 1.5.1.12
   2 H2O + (S)-1-pyrroline-5-carboxylate + NADP(+) <-> H(+) + NADPH + L-glutamate  (intracellular)
   Genes: Aazo_3142

16. L-glutamine:D-fructose-6-phosphate isomerase (deaminating) (MNXR37162_i), EC 2.6.1.16
   L-glutamine zwitterion + beta-D-fructofuranose 6-phosphate(2-) <-> 2-ammonio-2-deoxy-D-glucopyranose 6-phosphate(1-) + L-glutamate  (intracellular)
   Genes: Aazo_5218 or Aazo_4443

17. L-Glutamine amidohydrolase (MNXR32746_i), EC 1.4.1.13, 1.4.7.1, 3.5.1.2, 3.5.1.38, 4.3.3.6, 6.3.5.4, 6.3.5.5
   H2O + L-glutamine zwitterion <-> NH4(+) + L-glutamate  (intracellular)
   Genes: Aazo_3715

18. L-aspartate:L-glutamine amido-ligase (AMP-forming) (MNXR33036_i), EC 6.3.5.4
   H2O + ATP + L-glutamine zwitterion + L-aspartate(1-) <-> H(+) + diphosphate(3-) + AMP + L-asparagine zwitterion + L-glutamate  (intracellular)
   Genes: Aazo_2350 or Aazo_2513

19. L-Glutamate:NADP+ oxidoreductase (transaminating) (MNXR31609_i), EC 1.4.1.13
   H(+) + 2-oxoglutarate + L-glutamine zwitterion + NADPH <-> NADP(+) + 2 L-glutamate  (intracellular)
   Genes: Aazo_5177

20. L-glutamate:NAD+ oxidoreductase (deaminating) (MNXR32818_i), EC 1.4.1.2, 1.4.1.3, 1.4.1.4
   H2O + NAD(+) + L-glutamate <-> H(+) + NADH(2-) + NH4(+) + 2-oxoglutarate  (intracellular)
   Genes: Aazo_5177

21. L-Glutamate:NADP+ oxidoreductase (deaminating) (MNXR33333_i), EC 1.4.1.13, 1.4.1.2, 1.4.1.3, 1.4.1.4
   H2O + NADP(+) + L-glutamate <-> H(+) + NH4(+) + 2-oxoglutarate + NADPH  (intracellular)
   Genes: Aazo_5177

22. L-Alanine:2-oxoglutarate aminotransferase (MNXR32635_i), EC 2.6.1.2
   pyruvate + L-glutamate <-> 2-oxoglutarate + L-alanine zwitterion  (intracellular)
   Genes: Aazo_3584 or Aazo_5177

23. L-Alanine:NAD+ oxidoreductase (deaminating) (MNXR621_i), EC 1.4.1.1
   H2O + L-alanine zwitterion + NAD(+) <-> H(+) + NADH(2-) + NH4(+) + pyruvate  (intracellular)
   Genes: Aazo_3584

24. Succinate-semialdehyde:NAD+ oxidoreductase (MNXR4909_i), EC 1.2.1.16, 1.2.1.24
   2 H(+) + NADH(2-) + succinate(2-) <-> 4-oxobutanoate + H2O + NAD(+)  (intracellular)
   Genes: Aazo_0839

25. Succinate-semialdehyde:NADP+ oxidoreductase (MNXR4910_i), EC 1.2.1.16, 1.2.1.79
   2 H(+) + succinate(2-) + NADPH <-> 4-oxobutanoate + H2O + NADP(+)  (intracellular)
   Genes: Aazo_0839

26. L-Alanine:glyoxylate aminotransferase (MNXR574_i), EC 2.6.1.44
   pyruvate + glycine <-> L-alanine zwitterion + glyoxylate  (intracellular)
   Genes: Aazo_3584

27. L-alanine:oxaloacetate aminotransferase (MNXR14595_i), EC 2.6.1.12
   pyruvate + L-aspartate(1-) <-> L-alanine zwitterion + oxaloacetate  (intracellular)
   Genes: Aazo_3584

28. L-Citrulline:L-aspartate ligase (AMP-forming) (MNXR783_i), EC 6.3.4.5
   H(+) + diphosphate(3-) + AMP + (N(omega)-L-arginino)succinate(1-) <-> L-citrulline zwitterion + ATP + L-aspartate(1-)  (intracellular)
   Genes: Aazo_4888

29. 2-(Nomega-L-arginino)succinate arginine-lyase (fumarate-forming) (MNXR782_i), EC 4.3.2.1
   L-argininium(1+) + fumarate(2-) <-> (N(omega)-L-arginino)succinate(1-)  (intracellular)
   Genes: Aazo_1169